Tryptophan metabolism - Agrobacterium sp. CGMCC 11546
KEGG pathway agrc00380
Organism: Agrobacterium sp. CGMCC 11546 (Prokaryotes > Bacteria > Alphaproteobacteria > Agrobacterium)
Projected from a reference pathway through KEGG orthologs, so not all of it need apply to this organism.
Only part of this genome's gene assignments is listed here.
Class: Metabolism > Amino acid metabolism

Reactions
3-Hydroxyanthranilate => Cinnavalininate. 2 3-Hydroxyanthranilate + 4 Oxygen <=> Cinnavalininate + 2 Superoxide + 2 Hydrogen peroxide + 2 H+ (R02670, EC 1.11.1.21, 1.11.1.6). Catalysed by catalase: GSF67_24560; catalase-peroxidase: katG (GSF67_16385).
2-Oxoadipate => Glutaryl-CoA. 2-Oxoadipate + CoA + NAD+ <=> Glutaryl-CoA + CO2 + NADH + H+ (R01933, EC 1.2.1.-). Catalysed by 2-oxoglutarate dehydrogenase E2 component (dihydrolipoamide succinyltransferase): odhB (GSF67_12805).
Acetoacetyl-CoA => Acetyl-CoA. 2 Acetyl-CoA <=> CoA + Acetoacetyl-CoA (R00238, EC 2.3.1.9). Catalysed by acetyl-CoA C-acetyltransferase: GSF67_00830.
